# Biosynthesis of secondary metabolites - Paramisgurnus dabryanus (large-scale loach) (part 1 of 3)
KEGG pathway pdab01110
Organism: Paramisgurnus dabryanus (large-scale loach) (Eukaryotes > Animals > Fishes > Cypriniformes)
Derived from the reference map by orthology, which does not show that the pathway is active here.
Class: Pathway map

## C5 isoprenoid biosynthesis, mevalonate pathway (module M00095, complete in this genome)
Step 1: Acetyl-CoA <=> Acetoacetyl-CoA. 2 Acetyl-CoA <=> CoA + Acetoacetyl-CoA (R00238, EC 2.3.1.16, 2.3.1.9). Catalysed by acetyl-CoA C-acetyltransferase: acat2 (135738057), acat1 (135743307); acetyl-CoA acyltransferase 2: acaa2 (135730394); acetyl-CoA acyltransferase: hadhb (135738386); acetyl-CoA acyltransferase 1: acaa1 (135740092).
Step 2: Acetoacetyl-CoA + Acetyl-CoA <=> (S)-3-Hydroxy-3-methylglutaryl-CoA. (S)-3-Hydroxy-3-methylglutaryl-CoA + CoA <=> Acetyl-CoA + H2O + Acetoacetyl-CoA (R01978, EC 2.3.3.10). Catalysed by hydroxymethylglutaryl-CoA synthase: hmgcs1 (135718232).
Step 3: (S)-3-Hydroxy-3-methylglutaryl-CoA <=> (R)-Mevalonate. (R)-Mevalonate + CoA + 2 NADP+ <=> (S)-3-Hydroxy-3-methylglutaryl-CoA + 2 NADPH + 2 H+ (R02082, EC 1.1.1.34). Catalysed by hydroxymethylglutaryl-CoA reductase (NADPH): hmgcrb (135721516).
Step 4: (R)-Mevalonate <=> (R)-5-Phosphomevalonate. ATP + (R)-Mevalonate <=> ADP + (R)-5-Phosphomevalonate (R02245, EC 2.7.1.36). Catalysed by mevalonate kinase: mvk (135732577).
Step 5: (R)-5-Phosphomevalonate <=> (R)-5-Diphosphomevalonate. ATP + (R)-5-Phosphomevalonate <=> ADP + (R)-5-Diphosphomevalonate (R03245, EC 2.7.4.2). Catalysed by phosphomevalonate kinase: pmvk (135760361).
Step 6: (R)-5-Diphosphomevalonate <=> Isopentenyl diphosphate. ATP + (R)-5-Diphosphomevalonate <=> ADP + Orthophosphate + Isopentenyl diphosphate + CO2 (R01121, EC 4.1.1.33). Catalysed by diphosphomevalonate decarboxylase: mvda (135751299).
Step 7: Isopentenyl diphosphate <=> Dimethylallyl diphosphate (R01123, EC 5.3.3.2). Catalysed by isopentenyl-diphosphate Delta-isomerase: idi1 (135785347).

## C10-C20 isoprenoid biosynthesis, non-plant eukaryotes (module M00367, complete in this genome)
Step 1: Dimethylallyl diphosphate + Isopentenyl diphosphate <=> Geranyl diphosphate. Dimethylallyl diphosphate + Isopentenyl diphosphate <=> Diphosphate + Geranyl diphosphate (R01658, EC 2.5.1.1). Catalysed by farnesyl diphosphate synthase: fdps (135743498); geranylgeranyl diphosphate synthase, type III: ggps1 (135786740).
Step 2: Geranyl diphosphate + Isopentenyl diphosphate <=> trans,trans-Farnesyl diphosphate. Geranyl diphosphate + Isopentenyl diphosphate <=> Diphosphate + trans,trans-Farnesyl diphosphate (R02003, EC 2.5.1.10). Catalysed by farnesyl diphosphate synthase: fdps; geranylgeranyl diphosphate synthase, type III: ggps1.
Step 3: trans,trans-Farnesyl diphosphate + Isopentenyl diphosphate <=> Geranylgeranyl diphosphate. trans,trans-Farnesyl diphosphate + Isopentenyl diphosphate <=> Diphosphate + Geranylgeranyl diphosphate (R02061, EC 2.5.1.29). Catalysed by geranylgeranyl diphosphate synthase, type III: ggps1.

## Ergocalciferol biosynthesis, FPP => ergosterol/ergocalciferol (module M00102, partly present)
Step 1: trans,trans-Farnesyl diphosphate <=> Presqualene diphosphate. 2 trans,trans-Farnesyl diphosphate <=> Diphosphate + Presqualene diphosphate (R00702, EC 2.5.1.21). Catalysed by farnesyl-diphosphate farnesyltransferase: fdft1 (135738419).
Step 2: Presqualene diphosphate <=> Squalene. Presqualene diphosphate + NADPH + H+ <=> Diphosphate + Squalene + NADP+ (R02872, EC 2.5.1.21). Catalysed by farnesyl-diphosphate farnesyltransferase: fdft1.
Step 3: Squalene <=> (S)-2,3-Epoxysqualene. Squalene + Oxygen + [Reduced NADPH---hemoprotein reductase] <=> (S)-2,3-Epoxysqualene + [Oxidized NADPH---hemoprotein reductase] + H2O (R02874, EC 1.14.14.17). Catalysed by squalene monooxygenase: sqlea (135789103).
Step 4: (S)-2,3-Epoxysqualene <=> Lanosterol (R03199, EC 5.4.99.7). Catalysed by lanosterol synthase: lss (135733453).
Step 5: Lanosterol <=> 4,4-Dimethyl-5alpha-cholesta-8,14,24-trien-3beta-ol. Lanosterol + 3 [Reduced NADPH---hemoprotein reductase] + 3 Oxygen <=> 4,4-Dimethyl-5alpha-cholesta-8,14,24-trien-3beta-ol + Formate + 3 [Oxidized NADPH---hemoprotein reductase] + 4 H2O (R05640, EC 1.14.14.154). Catalysed by sterol 14alpha-demethylase: cyp51a1 (135773974).
Step 6: 4,4-Dimethyl-5alpha-cholesta-8,14,24-trien-3beta-ol <=> 14-Demethyllanosterol. 14-Demethyllanosterol + NADP+ <=> 4,4-Dimethyl-5alpha-cholesta-8,14,24-trien-3beta-ol + NADPH + H+ (R05639, EC 1.3.1.70). Catalysed by Delta14-sterol reductase: tm7sf2 (135740192); Delta14-sterol reductase (lamin-B receptor): lbr (135749690).
Step 7: 14-Demethyllanosterol <=> 4alpha-Methylzymosterol-4-carboxylate. 14-Demethyllanosterol + 6 Ferrocytochrome b5 + 3 Oxygen + 6 H+ <=> 4alpha-Methylzymosterol-4-carboxylate + 6 Ferricytochrome b5 + 4 H2O (R07509, EC 1.14.18.9). Catalysed by methylsterol monooxygenase: msmo1 (135735944).
Step 8: 4alpha-Methylzymosterol-4-carboxylate <=> 3-Keto-4-methylzymosterol. 4alpha-Methylzymosterol-4-carboxylate + NADP+ <=> 3-Keto-4-methylzymosterol + NADPH + H+ + CO2 (R07494, EC 1.1.1.170). Catalysed by sterol-4alpha-carboxylate 3-dehydrogenase (decarboxylating): nsdhl (135731257).
Step 9: 3-Keto-4-methylzymosterol <=> 4alpha-Methylzymosterol. 3-Keto-4-methylzymosterol + NADPH + H+ <=> 4alpha-Methylzymosterol + NADP+ (R07495, EC 1.1.1.270). Catalysed by 17beta-estradiol 17-dehydrogenase / 3beta-hydroxysteroid 3-dehydrogenase: hsd17b7 (135746314).
Step 10: 4alpha-Methylzymosterol <=> 4alpha-Carboxy-5alpha-cholesta-8,24-dien-3beta-ol. 4alpha-Methylzymosterol + 6 Ferrocytochrome b5 + 3 Oxygen + 6 H+ <=> 4alpha-Carboxy-5alpha-cholesta-8,24-dien-3beta-ol + 6 Ferricytochrome b5 + 4 H2O (R12403, EC 1.14.18.9). Catalysed by methylsterol monooxygenase: msmo1.
Step 11: 4alpha-Carboxy-5alpha-cholesta-8,24-dien-3beta-ol <=> Zymosterone. 4alpha-Carboxy-5alpha-cholesta-8,24-dien-3beta-ol + NADP+ <=> Zymosterone + NADPH + H+ + CO2 (R12404, EC 1.1.1.170). Catalysed by sterol-4alpha-carboxylate 3-dehydrogenase (decarboxylating): nsdhl.
Step 12: Zymosterone <=> Zymosterol. Zymosterone + NADPH + H+ <=> Zymosterol + NADP+ (R12405, EC 1.1.1.270). Catalysed by 17beta-estradiol 17-dehydrogenase / 3beta-hydroxysteroid 3-dehydrogenase: hsd17b7.
Step 13: Zymosterol <=> Fecosterol. Reaction R04427. No gene is listed for this step.
Step 14: Fecosterol => Episterol. Reaction R07497. No gene is listed for this step.
Step 15: Episterol <=> 5-Dehydroepisterol. Episterol + 2 Ferrocytochrome b5 + Oxygen + 2 H+ <=> 5-Dehydroepisterol + 2 Ferricytochrome b5 + 2 H2O (R07491, EC 1.14.19.20). Catalysed by Delta7-sterol 5-desaturase: sc5d (135776319).
Step 16: 5-Dehydroepisterol <=> Ergosta-5,7,22,24(28)-tetraen-3beta-ol. Reaction R07506. No gene is listed for this step.
Step 17: Ergosta-5,7,22,24(28)-tetraen-3beta-ol <=> Ergosterol. Reaction R05641. No gene is listed for this step.
Step 18: Ergosterol => Vitamin D2. Ergosterol + hn <=> Vitamin D2 (R03677). Non-enzymatic.

## Photorespiration (module M00532, partly present)
Step 1: D-Ribulose 1,5-bisphosphate <=> 2-Phosphoglycolate + 3-Phospho-D-glycerate. Reaction R03140. No gene is listed for this step.
Step 2: 2-Phosphoglycolate <=> Glycolate. 2-Phosphoglycolate + H2O <=> Glycolate + Orthophosphate (R01334, EC 3.1.3.18). Catalysed by phosphoglycolate phosphatase: pgp (135720409).
Step 3: Glycolate + Oxygen <=> Glyoxylate + Hydrogen peroxide (R00475, EC 1.1.3.15). Catalysed by (S)-2-hydroxy-acid oxidase: hao1 (135736740), hao2 (135782439).
Step 4: Hydrogen peroxide <=> Oxygen. Reaction R00009. No gene is listed for this step.
Step 5: From the product of step 3: Glyoxylate + L-Glutamate <=> 2-Oxoglutarate + Glycine. Glycine + 2-Oxoglutarate <=> Glyoxylate + L-Glutamate (R00372, EC 2.6.1.44). Catalysed by alanine-glyoxylate transaminase / (R)-3-amino-2-methylpropionate-pyruvate transaminase: agxt2 (135721621); alanine-glyoxylate transaminase / serine-glyoxylate transaminase / serine-pyruvate transaminase: agxta (135718951), agxtb (135766745).
Alternative to step 5: Glyoxylate => Glycine. L-Alanine + Glyoxylate <=> Pyruvate + Glycine (R00369, EC 2.6.1.44). Catalysed by alanine-glyoxylate transaminase / (R)-3-amino-2-methylpropionate-pyruvate transaminase: agxt2; alanine-glyoxylate transaminase / serine-glyoxylate transaminase / serine-pyruvate transaminase: agxta, agxtb.
Step 6: Glycine <=> L-Serine. 5,10-Methylenetetrahydrofolate + Glycine + H2O <=> Tetrahydrofolate + L-Serine (R00945, EC 2.1.2.1). Catalysed by glycine hydroxymethyltransferase: shmt1 (135746588), shmt2 (135757787).
Step 7: L-Serine + Glyoxylate <=> Hydroxypyruvate + Glycine (R00588, EC 2.6.1.45). Catalysed by alanine-glyoxylate transaminase / serine-glyoxylate transaminase / serine-pyruvate transaminase: agxta, agxtb.
Step 8: Hydroxypyruvate <=> D-Glycerate. D-Glycerate + NAD+ <=> Hydroxypyruvate + NADH + H+ (R01388, EC 1.1.1.81). Catalysed by glyoxylate/hydroxypyruvate reductase: grhpra (135758905), grhprb (135760959). Alternatively: D-Glycerate + NADP+ <=> Hydroxypyruvate + NADPH + H+ (R01392, EC 1.1.1.79, 1.1.1.81). Catalysed by glyoxylate/hydroxypyruvate reductase: grhpra, grhprb.
Step 9: D-Glycerate <=> 3-Phospho-D-glycerate. Reaction R01514. No gene is listed for this step.
Step 10: From the product of step 7: Glycine <=> Ammonia. Glycine + Tetrahydrofolate + NAD+ <=> 5,10-Methylenetetrahydrofolate + Ammonia + CO2 + NADH + H+ (R01221, EC 1.4.1.27). Catalysed by glycine cleavage system P protein (glycine dehydrogenase): gldc (135774347); dihydrolipoyl dehydrogenase: dld (135781522); glycine cleavage system T protein (aminomethyltransferase): amt (135729441); glycine cleavage system H protein: gcshb (135743711), gcsha (135773893).

## Heme biosynthesis, plants and bacteria, glutamate => heme (module M00121, partly present)
Step 1: L-Glutamate <=> L-Glutamyl-tRNA(Glu). tRNA(Glu) + L-Glutamate + ATP <=> L-Glutamyl-tRNA(Glu) + Diphosphate + AMP (R05578, EC 6.1.1.17). Catalysed by glutamyl-tRNA synthetase: ears2 (135750722); bifunctional glutamyl/prolyl-tRNA synthetase: eprs1 (135778118).
Step 2: L-Glutamyl-tRNA(Glu) <=> (S)-4-Amino-5-oxopentanoate. Reaction R04109. No gene is listed for this step.
Step 3: (S)-4-Amino-5-oxopentanoate <=> 5-Aminolevulinate. Reaction R02272. No gene is listed for this step.
Step 4: 5-Aminolevulinate <=> Porphobilinogen. 2 5-Aminolevulinate <=> Porphobilinogen + 2 H2O (R00036, EC 4.2.1.24). Catalysed by porphobilinogen synthase: alad (135774459).
Step 5: Porphobilinogen <=> Hydroxymethylbilane. 4 Porphobilinogen + H2O <=> Hydroxymethylbilane + 4 Ammonia (R00084, EC 2.5.1.61). Catalysed by hydroxymethylbilane synthase: hmbsa (135732268), hmbsb (135771092).
Step 6: Hydroxymethylbilane <=> Uroporphyrinogen III. Reaction R03165. No gene is listed for this step.
Step 7: Uroporphyrinogen III <=> Coproporphyrinogen III. Uroporphyrinogen III <=> Coproporphyrinogen III + 4 CO2 (R03197, EC 4.1.1.37). Catalysed by uroporphyrinogen decarboxylase: urod (135766891).
Step 8: Coproporphyrinogen III <=> Protoporphyrinogen IX. Coproporphyrinogen III + Oxygen <=> Protoporphyrinogen IX + 2 CO2 + 2 H2O (R03220, EC 1.3.3.3). Catalysed by coproporphyrinogen III oxidase: cpox (135729230).
Step 9: Protoporphyrinogen IX <=> Protoporphyrin. Protoporphyrinogen IX + 3 Oxygen <=> Protoporphyrin + 3 Hydrogen peroxide (R03222, EC 1.3.3.4). Catalysed by protoporphyrinogen/coproporphyrinogen III oxidase: ppox (135789062).
Step 10: Protoporphyrin <=> Heme. Protoporphyrin + Fe2+ <=> Heme + 2 H+ (R00310, EC 4.98.1.1). Catalysed by protoporphyrin/coproporphyrin ferrochelatase: fech (135721423).

## Glyoxylate cycle (module M00012, partly present)
Step 1: Acetyl-CoA + Oxaloacetate <=> Citrate. Citrate + CoA <=> Acetyl-CoA + H2O + Oxaloacetate (R00351, EC 2.3.3.1). Catalysed by citrate synthase: cs (135775299).
Step 2: Citrate <=> cis-Aconitate. Citrate <=> cis-Aconitate + H2O (R01325, EC 4.2.1.3). Catalysed by aconitate hydratase: aco2 (135720371), aco1 (135778550).
Step 3: cis-Aconitate <=> Isocitrate. Isocitrate <=> cis-Aconitate + H2O (R01900, EC 4.2.1.3). Catalysed by aconitate hydratase: aco2, aco1.
Step 4: Isocitrate <=> Glyoxylate. Reaction R00479. No gene is listed for this step.
Step 5: Acetyl-CoA + Glyoxylate => (S)-Malate. Reaction R00472 or R00473 then R10612. No gene is listed for this step.
Step 6: (S)-Malate <=> Oxaloacetate. (S)-Malate + NAD+ <=> Oxaloacetate + NADH + H+ (R00342, EC 1.1.1.37). Catalysed by malate dehydrogenase: mdh1ab (135737396), mdh1aa (135785789); malate dehydrogenase: mdh2 (135741307).

## Ornithine-ammonia cycle (module M00978, partly present)
Step 1: Ammonia <=> L-Glutamine. ATP + L-Glutamate + Ammonia <=> ADP + Orthophosphate + L-Glutamine (R00253, EC 6.3.1.2). Catalysed by glutamine synthetase: 135721837, glula (135766668).
Step 2: L-Glutamine <=> Carbamoyl phosphate. 2 ATP + L-Glutamine + HCO3- + H2O <=> 2 ADP + Orthophosphate + L-Glutamate + Carbamoyl phosphate (R00575, EC 6.3.5.5). Catalysed by carbamoyl-phosphate synthase / aspartate carbamoyltransferase / dihydroorotase: cad (135738246), 135757959.
Step 3: Carbamoyl phosphate <=> L-Citrulline. Reaction R01398. No gene is listed for this step.
Step 4: L-Citrulline <=> N-(L-Arginino)succinate. ATP + L-Citrulline + L-Aspartate <=> AMP + Diphosphate + N-(L-Arginino)succinate (R01954, EC 6.3.4.5). Catalysed by argininosuccinate synthase: ass1 (135732753).
Step 5: N-(L-Arginino)succinate <=> L-Arginine. N-(L-Arginino)succinate <=> Fumarate + L-Arginine (R01086, EC 4.3.2.1). Catalysed by argininosuccinate lyase: asl (135776679).
Step 6: L-Arginine <=> CO2 + Ammonia. Reaction R13308. No gene is listed for this step.

## Further reactions
Obtusifoliol <=> 4alpha-Methyl-5alpha-ergosta-8,14,24(28)-trien-3beta-ol. Obtusifoliol + 3 [Reduced NADPH---hemoprotein reductase] + 3 Oxygen <=> 4alpha-Methyl-5alpha-ergosta-8,14,24(28)-trien-3beta-ol + Formate + 3 [Oxidized NADPH---hemoprotein reductase] + 4 H2O (R05731, EC 1.14.14.154). Catalysed by sterol 14alpha-demethylase: cyp51a1.
4alpha-Methyl-5alpha-ergosta-8,14,24(28)-trien-3beta-ol <=> 4alpha-Methylfecosterol. 4alpha-Methyl-5alpha-ergosta-8,14,24(28)-trien-3beta-ol + NADPH + H+ <=> 4alpha-Methylfecosterol + NADP+ (R07483, EC 1.3.1.70). Catalysed by Delta14-sterol reductase: tm7sf2.
4alpha-Methylfecosterol <=> 24-Methylenelophenol (R07484, EC 5.3.3.5). Catalysed by cholestenol Delta-isomerase: ebp (135775647).
Delta7-Avenasterol <=> 5-Dehydroavenasterol. Delta7-Avenasterol + 2 Ferrocytochrome b5 + Oxygen + 2 H+ <=> 5-Dehydroavenasterol + 2 Ferricytochrome b5 + 2 H2O (R07486, EC 1.14.19.20). Catalysed by Delta7-sterol 5-desaturase: sc5d.
5-Dehydroavenasterol <=> Isofucosterol (R07487, EC 1.3.1.21). Catalysed by 7-dehydrocholesterol reductase: dhcr7 (135743753).
Isofucosterol <=> beta-Sitosterol. Isofucosterol + NADPH + H+ <=> beta-Sitosterol + NADP+ (R07488, EC 1.3.1.-). Catalysed by Delta24-sterol reductase: dhcr24 (135739047).
5-Dehydroepisterol <=> 24-Methylenecholesterol (R07492, EC 1.3.1.21). Catalysed by 7-dehydrocholesterol reductase: dhcr7.
24-Methylenecholesterol <=> Campesterol. 24-Methylenecholesterol + NADPH + H+ <=> Campesterol + NADP+ (R07493, EC 1.3.1.-). Catalysed by Delta24-sterol reductase: dhcr24.
OPC8-CoA <=> trans-2-Enoyl-OPC8-CoA. OPC8-CoA + FAD <=> trans-2-Enoyl-OPC8-CoA + FADH2 (R07888, EC 1.3.3.6). Catalysed by acyl-CoA oxidase: acox3 (135778616).
3-Oxo-OPC8-CoA <=> OPC6-CoA. OPC6-CoA + Acetyl-CoA <=> CoA + 3-Oxo-OPC8-CoA (R07891, EC 2.3.1.16). Catalysed by acetyl-CoA acyltransferase 1: acaa1.
OPC6-CoA <=> trans-2-Enoyl-OPC6-CoA. OPC6-CoA + FAD <=> trans-2-Enoyl-OPC6-CoA + FADH2 (R07892, EC 1.3.3.6). Catalysed by acyl-CoA oxidase: acox3.
3-Oxo-OPC6-CoA <=> OPC4-CoA. OPC4-CoA + Acetyl-CoA <=> CoA + 3-Oxo-OPC6-CoA (R07895, EC 2.3.1.16). Catalysed by acetyl-CoA acyltransferase 1: acaa1.
OPC4-CoA <=> trans-2-Enoyl-OPC4-CoA. OPC4-CoA + FAD <=> trans-2-Enoyl-OPC4-CoA + FADH2 (R07896, EC 1.3.3.6). Catalysed by acyl-CoA oxidase: acox3.
3-Oxo-OPC4-CoA <=> (+)-7-Isojasmonic acid CoA. (+)-7-Isojasmonic acid CoA + Acetyl-CoA <=> CoA + 3-Oxo-OPC4-CoA (R07899, EC 2.3.1.16). Catalysed by acetyl-CoA acyltransferase 1: acaa1.
3-Methyl-2-oxobutanoic acid <=> L-Valine. L-Valine + 2-Oxoglutarate <=> 3-Methyl-2-oxobutanoic acid + L-Glutamate (R01214, EC 2.6.1.42). Catalysed by branched-chain amino acid aminotransferase: bcat1 (135749906), bcat2 (135759063).
(S)-3-Methyl-2-oxopentanoic acid <=> L-Isoleucine. L-Isoleucine + 2-Oxoglutarate <=> (S)-3-Methyl-2-oxopentanoic acid + L-Glutamate (R02199, EC 2.6.1.42). Catalysed by branched-chain amino acid aminotransferase: bcat1, bcat2.
alpha-D-Sedoheptulopyranose 7-phosphate <=> 2-epi-5-epi-Valiolone. alpha-D-Sedoheptulopyranose 7-phosphate <=> 2-epi-5-epi-Valiolone + Orthophosphate (R10937, EC 4.2.3.152). Catalysed by 2-epi-5-epi-valiolone synthase: eevs (135769895).
Riboflavin <=> FMN. ATP + Riboflavin <=> ADP + FMN (R00549, EC 2.7.1.26). Catalysed by riboflavin kinase: rfk (135729734).
FMN <=> FAD. ATP + FMN <=> Diphosphate + FAD (R00161, EC 2.7.7.2). Catalysed by FAD synthetase: flad1 (135727739).
4-Hydroxybenzoate + all-trans-Polyprenyl diphosphate <=> 4-Hydroxy-3-polyprenylbenzoate. all-trans-Polyprenyl diphosphate + 4-Hydroxybenzoate <=> 4-Hydroxy-3-polyprenylbenzoate + Diphosphate (R05000, EC 2.5.1.39). Catalysed by 4-hydroxybenzoate polyprenyltransferase: coq2 (135774350).
2-Methoxy-6-all-trans-polyprenyl-1,4-benzoquinol <=> 5-Methoxy-2-methyl-3-(all-trans-polyprenyl)benzene-1,4-diol. S-Adenosyl-L-methionine + 2-Methoxy-6-all-trans-polyprenyl-1,4-benzoquinol <=> S-Adenosyl-L-homocysteine + 5-Methoxy-2-methyl-3-(all-trans-polyprenyl)benzene-1,4-diol (R09737, EC 2.1.1.201). Catalysed by 2-methoxy-6-polyprenyl-1,4-benzoquinol methylase: coq5 (135732623).
D-Fructose 6-phosphate <=> D-Mannose 6-phosphate. D-Mannose 6-phosphate <=> D-Fructose 6-phosphate (R00772, EC 5.3.1.8). Catalysed by mannose-6-phosphate isomerase: mpi (135768209).
D-Mannose 6-phosphate <=> D-Mannose 1-phosphate (R01818, EC 5.4.2.8). Catalysed by phosphomannomutase: pmm2 (135735717), 135769081.
D-Mannose 1-phosphate <=> GDP-mannose. GTP + D-Mannose 1-phosphate <=> Diphosphate + GDP-mannose (R00885, EC 2.7.7.13). Catalysed by mannose-1-phosphate guanylyltransferase: gmppab (135717854), gmppaa (135731077), gmppb (135740833).
L-Galactose <=> L-Galactono-1,4-lactone. L-Galactose + NAD+ <=> L-Galactono-1,4-lactone + NADH + H+ (R07675, EC 1.1.1.122). Catalysed by D-threo-aldose 1-dehydrogenase: hsd17b14 (135769075).
Glycine <=> 5-Aminolevulinate. Succinyl-CoA + Glycine <=> 5-Aminolevulinate + CoA + CO2 (R00830, EC 2.3.1.37). Catalysed by 5-aminolevulinate synthase: alas2 (135729293), alas1 (135758121).
L-Methionine <=> S-Adenosyl-L-methionine. Orthophosphate + Diphosphate + S-Adenosyl-L-methionine <=> ATP + L-Methionine + H2O (R00177, EC 2.5.1.6). Catalysed by S-adenosylmethionine synthetase: mat2al (135718282), mat2b (135776675), mat2aa (135779632), mat1a (135787284).
L-Tryptophan <=> Tryptamine. L-Tryptophan <=> Tryptamine + CO2 (R00685, EC 4.1.1.105, 4.1.1.28). Catalysed by aromatic-L-amino-acid/L-tryptophan decarboxylase: ddc (135728126).
Amylose <=> Starch (R02110, EC 2.4.1.18). Catalysed by 1,4-alpha-glucan branching enzyme: gbe1b (135771394).
L-Aspartate <=> beta-Alanine. L-Aspartate <=> beta-Alanine + CO2 (R00489, EC 4.1.1.15). Catalysed by glutamate decarboxylase: gad3 (135766901), gad1a (135782755), gad1b (135783189), gad2 (135785293).
Phenylpyruvate <=> L-Phenylalanine. L-Phenylalanine + 2-Oxoglutarate <=> Phenylpyruvate + L-Glutamate (R00694, EC 2.6.1.1, 2.6.1.5). Catalysed by tyrosine aminotransferase: tat (135773732); aspartate aminotransferase, cytoplasmic: got1l1 (135730103), got1 (135786576); aspartate aminotransferase, mitochondrial: got2a (135773549), got2b (135778660).
24-Methylenecholesterol <=> 24-epi-Campesterol. 24-Methylenecholesterol + NADPH + H+ <=> 24-epi-Campesterol + NADP+ (R11096, EC 1.3.1.-). Catalysed by Delta24-sterol reductase: dhcr24.
trans,trans-Farnesyl diphosphate <=> ditrans,polycis-Polyprenyl diphosphate. trans,trans-Farnesyl diphosphate + n Isopentenyl diphosphate <=> ditrans,polycis-Polyprenyl diphosphate + n Diphosphate (R05556, EC 2.5.1.87). Catalysed by ditrans,polycis-polyprenyl diphosphate synthase: dhdds (135789225); dehydrodolichyl diphosphate syntase complex subunit NUS1: nus1 (135738291).
trans,trans-Farnesyl diphosphate <=> all-trans-Decaprenyl diphosphate. trans,trans-Farnesyl diphosphate + 7 Isopentenyl diphosphate <=> all-trans-Decaprenyl diphosphate + 7 Diphosphate (R09249, EC 2.5.1.91). Catalysed by decaprenyl-diphosphate synthase subunit 1: pdss1 (135785298); decaprenyl-diphosphate synthase subunit 2: pdss2 (135786881).
trans,trans-Farnesyl diphosphate <=> S-Farnesyl protein. trans,trans-Farnesyl diphosphate + Protein-cysteine <=> S-Farnesyl protein + Diphosphate (R09844, EC 2.5.1.58). Catalysed by protein farnesyltransferase subunit beta: fntb (135738004); protein farnesyltransferase/geranylgeranyltransferase type-1 subunit alpha: fnta (135720272).
S-Farnesyl protein <=> Protein C-terminal S-farnesyl-L-cysteine. S-Farnesyl protein + H2O <=> Protein C-terminal S-farnesyl-L-cysteine + Peptide (R09845, EC 3.4.24.84). Catalysed by STE24 endopeptidase: zmpste24 (135727255); intramembrane prenyl-peptidase: 135750733, rce1a (135764763).
Protein C-terminal S-farnesyl-L-cysteine <=> Protein C-terminal S-farnesyl-L-cysteine methyl ester. S-Adenosyl-L-methionine + Protein C-terminal S-farnesyl-L-cysteine <=> S-Adenosyl-L-homocysteine + Protein C-terminal S-farnesyl-L-cysteine methyl ester (R04496, EC 2.1.1.100). Catalysed by protein-S-isoprenylcysteine O-methyltransferase: icmt (135775581).
Farnesylcysteine <=> 2-trans,6-trans-Farnesal. Farnesylcysteine + Oxygen + H2O <=> 2-trans,6-trans-Farnesal + L-Cysteine + Hydrogen peroxide (R09562, EC 1.8.3.5, 1.8.3.6). Catalysed by prenylcysteine oxidase / farnesylcysteine lyase: pcyox1 (135779643).
Lanosterol <=> 4,4-Dimethyl-5alpha-cholesta-8,14,24-trien-3beta-ol. Lanosterol + 6 Reduced ferredoxin + 6 H+ + 3 Oxygen <=> 4,4-Dimethyl-5alpha-cholesta-8,14,24-trien-3beta-ol + Formate + 6 Oxidized ferredoxin + 4 H2O (R12323, EC 1.14.15.36). Catalysed by sterol 14alpha-demethylase: cyp51a1.
Zymosterol <=> 5alpha-Cholest-8-en-3beta-ol. Zymosterol + NADPH + H+ <=> 5alpha-Cholest-8-en-3beta-ol + NADP+ (R07498, EC 1.3.1.72). Catalysed by Delta24-sterol reductase: dhcr24.
Acyl-carrier protein + Malonyl-CoA <=> Malonyl-[acyl-carrier protein]. Malonyl-CoA + Acyl-carrier protein <=> CoA + Malonyl-[acyl-carrier protein] (R01626, EC 2.3.1.39). Catalysed by [acyl-carrier-protein] S-malonyltransferase: mcat (135749907).
Acetyl-CoA + Oxaloacetate <=> Citrate. ATP + Citrate + CoA <=> ADP + Orthophosphate + Acetyl-CoA + Oxaloacetate (R00352, EC 2.3.3.8). Catalysed by ATP citrate (pro-S)-lyase: aclya (135770036).
Acetyl-CoA <=> Malonyl-CoA. ATP + Acetyl-CoA + HCO3- <=> ADP + Orthophosphate + Malonyl-CoA (R00742, EC 6.4.1.2). Catalysed by acetyl-CoA carboxylase / biotin carboxylase 2: acacb (135732580); acetyl-CoA carboxylase / biotin carboxylase 1: acaca (135774422).
Acetaldehyde <=> Acetate. Acetaldehyde + NAD+ + H2O <=> Acetate + NADH + H+ (R00710, EC 1.2.1.3). Catalysed by aldehyde dehydrogenase (NAD+): aldh16a1 (135760177), aldh3a2a (135771171), aldh3a1 (135771173), 135774163, aldh3a2b (135776601); aldehyde dehydrogenase family 9 member A1: aldh9a1a.1 (135729279), 135729294, aldh9a1b (135750121); aldehyde dehydrogenase family 7 member A1: aldh7a1 (135718113).
Acetate <=> Acetyl-CoA. ATP + Acetate + CoA <=> AMP + Diphosphate + Acetyl-CoA (R00235, EC 6.2.1.1). Catalysed by acetyl-CoA synthetase: acss2l (135744344), acss1 (135748965), acss2 (135775746).
Propanoyl-CoA + Acetyl-CoA <=> 2-Methylacetoacetyl-CoA. Propanoyl-CoA + Acetyl-CoA <=> CoA + 2-Methylacetoacetyl-CoA (R00927, EC 2.3.1.16). Catalysed by acetyl-CoA acyltransferase 2: acaa2; acetyl-CoA acyltransferase: hadhb; acetyl-CoA acyltransferase 1: acaa1.
cis-beta-D-Glucosyl-2-hydroxycinnamate <=> cis-2-Hydroxycinnamate. cis-beta-D-Glucosyl-2-hydroxycinnamate + H2O <=> cis-2-Hydroxycinnamate + D-Glucose (R04998, EC 3.2.1.21). Catalysed by beta-glucosidase: gba3 (135778541).
Acetaldehyde <=> Acetate. Acetaldehyde + NADP+ + H2O <=> Acetate + NADPH + H+ (R00711, EC 1.2.1.5). Catalysed by aldehyde dehydrogenase (NAD(P)+): aldh3b1 (135766806).
Very-long-chain acyl-CoA + Malonyl-CoA <=> Very-long-chain 3-oxoacyl-CoA. Very-long-chain acyl-CoA + Malonyl-CoA <=> Very-long-chain 3-oxoacyl-CoA + CO2 + CoA (R10825, EC 2.3.1.199). Catalysed by elongation of very long chain fatty acids protein 6: elovl6 (135757922), elovl6l (135787146); elongation of very long chain fatty acids protein 2: elovl2 (135777765); elongation of very long chain fatty acids protein 5: elovl5 (135731289); elongation of very long chain fatty acids protein 1: elovl1b (135719107), elovl1a (135766669); elongation of very long chain fatty acids protein 4: elovl4a (135728239), elovl8b (135729217), elovl4b (135750246); elongation of very long chain fatty acids protein 7: elovl7a (135730520), 135745121.
Malonyl-CoA <=> Dodecanoyl-[acyl-carrier protein]. Malonyl-CoA + Acetyl-CoA <=> Dodecanoyl-[acyl-carrier protein] (R11671). Catalysed by [acyl-carrier-protein] S-malonyltransferase: mcat.
4-Hydroxybenzoate + all-trans-Nonaprenyl diphosphate <=> 3-Nonaprenyl-4-hydroxybenzoate. all-trans-Nonaprenyl diphosphate + 4-Hydroxybenzoate <=> Diphosphate + 3-Nonaprenyl-4-hydroxybenzoate (R07273, EC 2.5.1.39). Catalysed by 4-hydroxybenzoate polyprenyltransferase: coq2.
(9Z,12Z,15Z)-Octadecatrienoic acid <=> Stearidonic acid. (9Z,12Z,15Z)-Octadecatrienoic acid + Reduced acceptor + Oxygen <=> Stearidonic acid + Acceptor + 2 H2O (R07861, EC 1.14.19.-). Catalysed by acyl-CoA 6-desaturase (Delta-6 desaturase): fads2 (135768251).
